AGORA2 Pseudomonas stutzeri DSM 4166: NAD metabolism
Organism: Pseudomonas stutzeri DSM 4166
15 reactions and 18 genes.
Reactions are grouped by the subsystem they have in other AGORA2 strains.

- L-aspartate + H2O + O2 → Hydrogen peroxide + Ammonium + Oxaloacetate in the cytoplasm. L-aspartate oxidase (EC 1.4.3.16), encoded by g.3863.peg.358.
- L-aspartate + O2 → Hydrogen peroxide + H+ + Iminoaspartate in the cytoplasm. L-aspartate oxidase (EC 1.4.3.16), encoded by 996285.3.1193.peg.
- Dihydroxyacetone phosphate + Iminoaspartate → 2 H2O + phosphate + quinolinate(2-) in the cytoplasm. quinolinate synthase (EC 4.1.99.-), encoded by 996285.3.2917.peg.
- 2 H+ + 5-Phospho-alpha-D-ribose 1-diphosphate + quinolinate(2-) → CO2 + Nicotinate D-ribonucleotide + Diphosphate in the cytoplasm. Nicotinate-Nucleotide Diphosphorylase (Carboxylating) (EC 2.4.2.19), encoded by 996285.3.3736.peg.
- ATP + H+ + Nicotinate D-ribonucleotide → Deamino-NAD+ + Diphosphate in the cytoplasm. Nicotinate-Nucleotide Adenylyltransferase (EC 2.7.7.1, 2.7.7.18), encoded by 996285.3.3874.peg.
- ATP + Deamino-NAD+ + Ammonium → AMP + H+ + NAD+ + Diphosphate in the cytoplasm. NAD synthase (nh3) (EC 6.3.1.5, 6.3.5.1), encoded by 996285.3.1866.peg.
- 5,6-Dimethylbenzimidazole + Nicotinate D-ribonucleotide → N1-(5-Phospho-alpha-D-ribosyl)-5,6-dimethylbenzimidazole + H+ + Nicotinate in the cytoplasm. Nicotinate-nucleotide dimethylbenzimidazole phosphoribosyltransferase (EC 2.4.2.21), encoded by g.3863.peg.815.
- H+ + Nicotinate + 5-Phospho-alpha-D-ribose 1-diphosphate → Nicotinate D-ribonucleotide + Diphosphate in the cytoplasm. NAPRTase (EC 2.4.2.11), encoded by g.3863.peg.2661.
- H2O + Nicotinate D-ribonucleotide → Nicotinate D-ribonucleoside + phosphate in the cytoplasm. Nicotinate D-Ribonucleotide Phosphohydrolase (EC 3.1.3.-, 3.1.3.5), encoded by g.3863.peg.3729.
- L-aspartate + FMN → Reduced FMN + H+ + Iminoaspartate in the cytoplasm. L-aspartate oxidase (EC 1.4.3.16), encoded by 996285.3.peg.1193.
- ATP + NAD+ → ADP + H+ + NADP+ in the cytoplasm. NAD Kinase (EC 2.7.1.23), encoded by g.3863.peg.1859.
- dTTP + NAD+ → dTDP + H+ + NADP+ in the cytoplasm. NAD kinase (dTTP) (EC 2.7.1.23), encoded by g.3863.peg.1859.
- ATP + H+ + NMN → NAD+ + Diphosphate in the cytoplasm. nicotinamide-nucleotide adenylyltransferase (EC 2.7.7.1, 2.7.7.18), encoded by g.3863.peg.3869.
- ADP + H+ + NMN → ATP + N-Ribosylnicotinamide in the cytoplasm. NMN phosphatase (EC 3.1.3.2), encoded by g.3863.peg.1259 or g.3863.peg.4205.
- NAD+ + NADPH ⇌ NADH + NADP+ in the cytoplasm. NAD(P) transhydrogenase (B-specific) (EC 1.6.1.1), encoded by g.3863.peg.1582 or g.3863.peg.628 or g.3863.peg.298 or g.3863.peg.944.